One subsystem of P1_C1 (Mvgnu/glyclact), a genome-scale metabolic model of an organism or community that the file does not name: 362 reactions and 341 genes (part 2 of 3).
The model file names no subsystems; reactions are grouped by the subsystem or pathway that their identifiers have in BiGG, VMH, KEGG or MetaCyc, so a group may be only a fragment of its pathway.

reaction | equation | compartment | EC | gene rule | PMID
D-glucose transport via ABC system (periplasm) | ATP [cytosol] + D-Glucose [periplasm] + H2O [cytosol] => ADP [cytosol] + D-Glucose [cytosol] + H+ [cytosol] + Phosphate [cytosol] | several | 3.6.3.17 | (PJILOCCA_02483 and PJILOCCA_02485) or (PJILOCCA_02483 and PJILOCCA_02484 and PJILOCCA_02485) | -
D-glucose transport in via proton symport (periplasm) | D-Glucose [periplasm] + H+ [periplasm] => D-Glucose [cytosol] + H+ [cytosol] | several | - | PJILOCCA_03973 | -
L-glutamine transport via ABC system (periplasm) | ATP [cytosol] + L-Glutamine [periplasm] + H2O [cytosol] => ADP [cytosol] + L-Glutamine [cytosol] + H+ [cytosol] + Phosphate [cytosol] | several | 3.6.3.21 | PJILOCCA_00083 or (PJILOCCA_00728 and PJILOCCA_00729 and PJILOCCA_00730) | -
L-glutamate transport via ABC system (periplasm) | ATP [cytosol] + L-Glutamate [periplasm] + H2O [cytosol] => ADP [cytosol] + L-Glutamate [cytosol] + H+ [cytosol] + Phosphate [cytosol] | several | 3.6.3.21 | (PJILOCCA_00083 and PJILOCCA_00084) or (PJILOCCA_00920 and PJILOCCA_00922 and PJILOCCA_00923) or (PJILOCCA_00922 and PJILOCCA_00923 and PJILOCCA_00924) or (PJILOCCA_00920 and PJILOCCA_00922 and PJILOCCA_00923 and PJILOCCA_00924) or (PJILOCCA_03214 and PJILOCCA_03215 and PJILOCCA_03216 and PJILOCCA_03217) | -
4-aminobutyrate/glutamate antiport (periplasm) | 4-Aminobutanoate [cytosol] + L-Glutamate [periplasm] <=> 4-Aminobutanoate [periplasm] + L-Glutamate [cytosol] | several | - | PJILOCCA_04711 | -
4-aminobutyrate transport in via proton symport (periplasm) | 4-Aminobutanoate [periplasm] + H+ [periplasm] => 4-Aminobutanoate [cytosol] + H+ [cytosol] | several | - | PJILOCCA_04474 | -
L-glutamate transport via proton symport, reversible (periplasm) | L-Glutamate [periplasm] + H+ [periplasm] => L-Glutamate [cytosol] + H+ [cytosol] | several | - | PJILOCCA_03988 or PJILOCCA_04384 | -
Na+/glutamate symport (periplasm) | L-Glutamate [periplasm] + Sodium [periplasm] => L-Glutamate [cytosol] + Sodium [cytosol] | several | - | PJILOCCA_01697 or PJILOCCA_03988 | -
Glyceraldehyde facilitated diffusion (periplasm) | D-Glyceraldehyde [periplasm] <=> D-Glyceraldehyde [cytosol] | several | - | PJILOCCA_04267 | -
Sn-Glycerol 2-phosphate transport via ABC system (periplasm) | ATP [cytosol] + Glycerol 2-phosphate [periplasm] + H2O [cytosol] => ADP [cytosol] + Glycerol 2-phosphate [cytosol] + H+ [cytosol] + Phosphate [cytosol] | several | - | PJILOCCA_01513 and PJILOCCA_01514 and PJILOCCA_01515 and PJILOCCA_01516 | -
Sn-Glycerol 3-phosphate transport via ABC system (periplasm) | ATP [cytosol] + Glycerol 3-phosphate [periplasm] + H2O [cytosol] => ADP [cytosol] + Glycerol 3-phosphate [cytosol] + H+ [cytosol] + Phosphate [cytosol] | several | 3.6.3.20 | PJILOCCA_03044 or (PJILOCCA_01513 and PJILOCCA_01514 and PJILOCCA_01515 and PJILOCCA_01516) | -
Glycerol-3-phosphate : phosphate antiporter (periplasm) | Glycerol 3-phosphate [periplasm] + Phosphate [cytosol] => Glycerol 3-phosphate [cytosol] + Phosphate [periplasm] | several | - | PJILOCCA_02395 | -
D-glycerate transport via proton symport, reversible (periplasm) | (R)-Glycerate [periplasm] + H+ [periplasm] => (R)-Glycerate [cytosol] + H+ [cytosol] | several | - | PJILOCCA_02789 or PJILOCCA_03081 or PJILOCCA_04049 | -
Glycolate transport via proton symport, reversible (periplasm) | Glycolate [periplasm] + H+ [periplasm] => Glycolate [cytosol] + H+ [cytosol] | several | - | PJILOCCA_01647 | -
Glycolate transport via sodium symport (periplasm) | Glycolate [periplasm] + Sodium [periplasm] => Glycolate [cytosol] + Sodium [cytosol] | several | - | PJILOCCA_04374 | -
Glycerol transport via channel (periplasm) | Glycerol [cytosol] <=> Glycerol [periplasm] | several | - | PJILOCCA_04267 (can also be spontaneous) | -
Guanine transport in via proton symport (periplasm) | Guanine [periplasm] + H+ [periplasm] => Guanine [cytosol] + H+ [cytosol] | several | - | PJILOCCA_01698 | -
Guanine transport via diffusion (periplasm) | Guanine [periplasm] <=> Guanine [cytosol] | several | - | PJILOCCA_04366 | -
H2O transport via diffusion (periplasm) | H2O [periplasm] <=> H2O [cytosol] | several | - | PJILOCCA_02551 (can also be spontaneous) | -
H2s transport (periplasm) | Hydrogen sulfide [cytosol] => Hydrogen sulfide [periplasm] | several | - | none (spontaneous) | -
Hydrogen transport diffusion (periplasm) | Hydrogen [periplasm] <=> Hydrogen [cytosol] | several | - | none (spontaneous) | -
3-hydroxycinnamic acid transport via proton symport, reversible (periplasm) | 3-hydroxycinnamic acid [periplasm] + H+ [periplasm] => 3-hydroxycinnamic acid [cytosol] + H+ [cytosol] | several | - | PJILOCCA_01230 | -
Hexanoate transport via proton symport, reversible (periplasm) | H+ [periplasm] + Hexanoate (n-C6:0) [periplasm] => H+ [cytosol] + Hexanoate (n-C6:0) [cytosol] | several | - | PJILOCCA_02403 | -
L-histidine transport via ABC system (periplasm) | ATP [cytosol] + H2O [cytosol] + L-Histidine [periplasm] => ADP [cytosol] + H+ [cytosol] + L-Histidine [cytosol] + Phosphate [cytosol] | several | 3.6.3.21 | PJILOCCA_02787 or (PJILOCCA_02330 and PJILOCCA_02331 and PJILOCCA_02332 and PJILOCCA_02333) or (PJILOCCA_03214 and PJILOCCA_03215 and PJILOCCA_03216 and PJILOCCA_03217) | -
L-histidine reversible transport via proton symport (periplasm) | H+ [periplasm] + L-Histidine [periplasm] => H+ [cytosol] + L-Histidine [cytosol] | several | - | PJILOCCA_01543 or PJILOCCA_03367 | -
L-homoserineserine efflux via proton symport | H+ [periplasm] + L-Homoserine [cytosol] => H+ [cytosol] + L-Homoserine [periplasm] | several | - | PJILOCCA_00726 or PJILOCCA_04587 | -
3-(3-hydroxyphenyl)propionate transport via proton symport, reversible (periplasm) | 3-(3-hydroxy-phenyl)propionate [periplasm] + H+ [periplasm] => 3-(3-hydroxy-phenyl)propionate [cytosol] + H+ [cytosol] | several | - | PJILOCCA_01230 | -
Hypoxanthine transport (periplasm) | Hypoxanthine [periplasm] <=> Hypoxanthine [cytosol] | several | - | PJILOCCA_04366 | -
Citrate transport via sodium symport  periplasm | Isocitrate [periplasm] + Sodium [periplasm] => Isocitrate [cytosol] + Sodium [cytosol] | several | - | PJILOCCA_02182 and PJILOCCA_02184 | -
Isocitrate transport periplasm | Isocitrate [periplasm] => Isocitrate [cytosol] | several | - | PJILOCCA_04481 and PJILOCCA_04482 and PJILOCCA_04483 | -
L-idonate transport via proton symport, reversible (periplasm) | H+ [periplasm] + L-Idonate [periplasm] => H+ [cytosol] + L-Idonate [cytosol] | several | 3.6.3 | PJILOCCA_03552 | -
Indole transport via proton symport, irreversible (periplasm) | H+ [periplasm] + Indole [periplasm] => H+ [cytosol] + Indole [cytosol] | several | - | PJILOCCA_01112 or PJILOCCA_04519 or (PJILOCCA_02567 and PJILOCCA_03212) or (PJILOCCA_02971 and PJILOCCA_03211) or (PJILOCCA_03211 and PJILOCCA_03212) or (PJILOCCA_02971 and PJILOCCA_03211 and PJILOCCA_03212) | -
Indole transport via proton symport, reversible (periplasm) | H+ [periplasm] + Indole [periplasm] => H+ [cytosol] + Indole [cytosol] | several | - | PJILOCCA_03105 | -
Na+/myo-inositol symporter (periplasm) | Myo-Inositol [periplasm] + Sodium [periplasm] => Myo-Inositol [cytosol] + Sodium [cytosol] | several | - | PJILOCCA_01772 | -
Isethionate transport via ABC system (periplasm) | ATP [cytosol] + H2O [cytosol] + Isethionic acid [periplasm] => ADP [cytosol] + H+ [cytosol] + Isethionic acid [cytosol] + Phosphate [cytosol] | several | - | PJILOCCA_00574 or (PJILOCCA_00574 and PJILOCCA_00576) or (PJILOCCA_00574 and PJILOCCA_00577) or (PJILOCCA_00574 and PJILOCCA_00576 and PJILOCCA_00577) or (PJILOCCA_01223 and PJILOCCA_01224 and PJILOCCA_01225) | -
L-alanyl-D-glutamate transport in via proton symport (periplasm) | L-alanine-D-glutamate [periplasm] + H+ [periplasm] => L-alanine-D-glutamate [cytosol] + H+ [cytosol] | several | - | PJILOCCA_00006 or PJILOCCA_00872 or PJILOCCA_01558 | -
L-alanyl-L-glutamate transport in via proton symport (periplasm) | L-alanine-L-glutamate [periplasm] + H+ [periplasm] => L-alanine-L-glutamate [cytosol] + H+ [cytosol] | several | - | PJILOCCA_00006 or PJILOCCA_00872 or PJILOCCA_01558 | -
Lipoate transport via proton symport (periplasm) | H+ [periplasm] + Lipoate [periplasm] => H+ [cytosol] + Lipoate [cytosol] | several | - | - | -
L-Lyxose transport via proton symport (periplasm) | H+ [periplasm] + L-Lyxose [periplasm] => H+ [cytosol] + L-Lyxose [cytosol] | several | - | PJILOCCA_04244 | -
L-lactate reversible transport via proton symport (periplasm) | H+ [periplasm] + L-Lactate [periplasm] => H+ [cytosol] + L-Lactate [cytosol] | several | - | PJILOCCA_01647 | -
D-Malate transport via proton symport (2 H) (periplasm) | 2 H+ [periplasm] + D-Malate [periplasm] => 2 H+ [cytosol] + D-Malate [cytosol] | several | - | PJILOCCA_01587 | -
Maltohexaose transport via ABC system (periplasm) | ATP [cytosol] + H2O [cytosol] + Maltohexaose [periplasm] => ADP [cytosol] + H+ [cytosol] + Maltohexaose [cytosol] + Phosphate [cytosol] | several | - | (PJILOCCA_03044 and PJILOCCA_04336 and PJILOCCA_04338) or (PJILOCCA_04336 and PJILOCCA_04337 and PJILOCCA_04338 and PJILOCCA_04339) | -
Maltopentaose transport via ABC system (periplasm) | ATP [cytosol] + H2O [cytosol] + Maltopentaose [periplasm] => ADP [cytosol] + H+ [cytosol] + Maltopentaose [cytosol] + Phosphate [cytosol] | several | - | (PJILOCCA_03044 and PJILOCCA_04336 and PJILOCCA_04338) or (PJILOCCA_04336 and PJILOCCA_04337 and PJILOCCA_04338 and PJILOCCA_04339) | -
Maltotriose transport via ABC system (periplasm) | ATP [cytosol] + H2O [cytosol] + Maltotriose [periplasm] => ADP [cytosol] + H+ [cytosol] + Maltotriose [cytosol] + Phosphate [cytosol] | several | 3.6.3 | (PJILOCCA_03044 and PJILOCCA_04336 and PJILOCCA_04338) or (PJILOCCA_04336 and PJILOCCA_04337 and PJILOCCA_04338 and PJILOCCA_04339) | -
Maltotetraose transport via ABC system (periplasm) | ATP [cytosol] + H2O [cytosol] + Maltotetraose [periplasm] => ADP [cytosol] + H+ [cytosol] + Maltotetraose [cytosol] + Phosphate [cytosol] | several | 3.6.3 | (PJILOCCA_03044 and PJILOCCA_04336 and PJILOCCA_04338) or (PJILOCCA_04336 and PJILOCCA_04337 and PJILOCCA_04338 and PJILOCCA_04339) | -
Maltose transport via ABC system (periplasm) | ATP [cytosol] + H2O [cytosol] + Maltose [periplasm] => ADP [cytosol] + H+ [cytosol] + Maltose [cytosol] + Phosphate [cytosol] | several | 3.6.3.19 | (PJILOCCA_03044 and PJILOCCA_04336 and PJILOCCA_04338) or (PJILOCCA_04336 and PJILOCCA_04337 and PJILOCCA_04338 and PJILOCCA_04339) | -
Malate transport via proton symport (2 H) (periplasm) | 2 H+ [periplasm] + L-Malate [periplasm] => 2 H+ [cytosol] + L-Malate [cytosol] | several | - | PJILOCCA_01587 or PJILOCCA_03495 | -
Malate transport via proton symport (3 H) (periplasm) | 3 H+ [periplasm] + L-Malate [periplasm] => 3 H+ [cytosol] + L-Malate [cytosol] | several | - | PJILOCCA_02466 or PJILOCCA_03702 or PJILOCCA_04439 or PJILOCCA_04734 | -
Mannose-6-phosphate transport via phosphate antiport (periplasm) | D-Mannose 6-phosphate [periplasm] + 2 Phosphate [cytosol] => D-Mannose 6-phosphate [cytosol] + 2 Phosphate [periplasm] | several | - | PJILOCCA_01749 | -
Methanol reversible transport via diffusion (periplasm) | Methanol [periplasm] <=> Methanol [cytosol] | several | - | none (spontaneous) | -
D-methionine transport via ABC system (periplasm) | ATP [cytosol] + H2O [cytosol] + D-Methionine [periplasm] => ADP [cytosol] + H+ [cytosol] + D-Methionine [cytosol] + Phosphate [cytosol] | several | - | (PJILOCCA_01066 and PJILOCCA_01067) or (PJILOCCA_01067 and PJILOCCA_03452) or (PJILOCCA_03451 and PJILOCCA_03453) or (PJILOCCA_01066 and PJILOCCA_01067 and PJILOCCA_01068) or (PJILOCCA_03451 and PJILOCCA_03452 and PJILOCCA_03453) | -
1-O-methyl-Beta-D-glucuronate transport via proton symport (periplasm) | H+ [periplasm] + 1-O-methyl-Beta-D-glucuronate [periplasm] => H+ [cytosol] + 1-O-methyl-Beta-D-glucuronate [cytosol] | several | - | PJILOCCA_04280 | -
L-methionine S-oxide transport via ABC system (periplasm) | ATP [cytosol] + H2O [cytosol] + L-Methionine Sulfoxide [periplasm] => ADP [cytosol] + H+ [cytosol] + L-Methionine Sulfoxide [cytosol] + Phosphate [cytosol] | several | - | - | -
L-methionine R-oxide transport via ABC system (periplasm) | ATP [cytosol] + H2O [cytosol] + L-methionine-R-sulfoxide [periplasm] => ADP [cytosol] + H+ [cytosol] + L-methionine-R-sulfoxide [cytosol] + Phosphate [cytosol] | several | - | - | -
Magnesium transport in via proton symport (periplasm) | H+ [periplasm] + Magnesium [periplasm] => H+ [cytosol] + Magnesium [cytosol] | several | - | PJILOCCA_02695 | -
S-methylmethionine permease (periplasm) | H+ [periplasm] + S-Methyl-L-methionine [periplasm] => H+ [cytosol] + S-Methyl-L-methionine [cytosol] | several | - | PJILOCCA_01229 | -
Methanesulfonate transport via ABC system (periplasm) | ATP [cytosol] + H2O [cytosol] + Methanesulfonate [periplasm] => ADP [cytosol] + H+ [cytosol] + Methanesulfonate [cytosol] + Phosphate [cytosol] | several | - | PJILOCCA_00574 or (PJILOCCA_00574 and PJILOCCA_00576) or (PJILOCCA_00574 and PJILOCCA_00577) or (PJILOCCA_00574 and PJILOCCA_00576 and PJILOCCA_00577) | -
Nicotinic acid transport via proton symport  periplasm | H+ [periplasm] + Nicotinate [periplasm] => H+ [cytosol] + Nicotinate [cytosol] | several | - | - | -
Ammonia transport out via proton antiport | H+ [periplasm] + Ammonium [cytosol] => H+ [cytosol] + Ammonium [periplasm] | several | - | PJILOCCA_02138 | -
NMN permease (periplasm) | NMN [periplasm] => NMN [cytosol] | several | - | PJILOCCA_00811 | -
Nitrate transport via ABC system (periplasm) | ATP [cytosol] + H2O [cytosol] + Nitrate [periplasm] => ADP [cytosol] + H+ [cytosol] + Nitrate [cytosol] + Phosphate [cytosol] | several | 3.6.3.26 | PJILOCCA_01076 | -
Nitrate transport in via proton symport (periplasm) | H+ [periplasm] + Nitrate [periplasm] => H+ [cytosol] + Nitrate [cytosol] | several | - | PJILOCCA_01095 | -
Oxaloacetate transport via proton symport 2 H  periplasm | 2 H+ [periplasm] + Oxaloacetate [periplasm] => 2 H+ [cytosol] + Oxaloacetate [cytosol] | several | - | PJILOCCA_01587 | -
Orotate transport via proton symport (2 H) (periplasm) | 2 H+ [periplasm] + Orotate [periplasm] => 2 H+ [cytosol] + Orotate [cytosol] | several | - | PJILOCCA_01587 or PJILOCCA_03495 | -
Phosphatidate transport via ABC system (n-C12:0, periplasm) | ATP [cytosol] + H2O [cytosol] + 1,2-didodecanoyl-sn-glycerol 3-phosphate [cytosol] => ADP [cytosol] + H+ [cytosol] + 1,2-didodecanoyl-sn-glycerol 3-phosphate [periplasm] + Phosphate [cytosol] | several | - | PJILOCCA_00597 or PJILOCCA_01132 | -
Phosphatidate transport via ABC system (n-C14:0, periplasm) | ATP [cytosol] + H2O [cytosol] + 1,2-ditetradecanoyl-sn-glycerol 3-phosphate [cytosol] => ADP [cytosol] + H+ [cytosol] + 1,2-ditetradecanoyl-sn-glycerol 3-phosphate [periplasm] + Phosphate [cytosol] | several | - | PJILOCCA_00597 or PJILOCCA_01132 | -
Phosphatidate transport via ABC system (n-C14:1, periplasm) | ATP [cytosol] + H2O [cytosol] + 1,2-ditetradec-7-enoyl-sn-glycerol 3-phosphate [cytosol] => ADP [cytosol] + H+ [cytosol] + 1,2-ditetradec-7-enoyl-sn-glycerol 3-phosphate [periplasm] + Phosphate [cytosol] | several | - | PJILOCCA_00597 or PJILOCCA_01132 | -
Phosphatidate transport via ABC system (n-C16:0, periplasm) | ATP [cytosol] + H2O [cytosol] + 1,2-dihexadecanoyl-sn-glycerol 3-phosphate [cytosol] => ADP [cytosol] + H+ [cytosol] + 1,2-dihexadecanoyl-sn-glycerol 3-phosphate [periplasm] + Phosphate [cytosol] | several | - | PJILOCCA_00597 or PJILOCCA_01132 | -
Phosphatidate transport via ABC system (n-C16:1, periplasm) | ATP [cytosol] + H2O [cytosol] + 1,2-dihexadec-9-enoyl-sn-glycerol 3-phosphate [cytosol] => ADP [cytosol] + H+ [cytosol] + 1,2-dihexadec-9-enoyl-sn-glycerol 3-phosphate [periplasm] + Phosphate [cytosol] | several | - | PJILOCCA_00597 or PJILOCCA_01132 | -
Phosphatidate transport via ABC system (n-C18:0, periplasm) | ATP [cytosol] + H2O [cytosol] + 1,2-dioctadecanoyl-sn-glycerol 3-phosphate [cytosol] => ADP [cytosol] + H+ [cytosol] + 1,2-dioctadecanoyl-sn-glycerol 3-phosphate [periplasm] + Phosphate [cytosol] | several | - | PJILOCCA_00597 or PJILOCCA_01132 | -
Phosphatidate transport via ABC system (n-C18:1, periplasm) | ATP [cytosol] + H2O [cytosol] + 1,2-dioctadec-11-enoyl-sn-glycerol 3-phosphate [cytosol] => ADP [cytosol] + H+ [cytosol] + 1,2-dioctadec-11-enoyl-sn-glycerol 3-phosphate [periplasm] + Phosphate [cytosol] | several | - | PJILOCCA_00597 or PJILOCCA_01132 | -
Phosphatidylethanolamine transport via ABC system (n-C12:0, periplasm) | ATP [cytosol] + H2O [cytosol] + Phosphatidylethanolamine (didodecanoyl, n-C12:0) [cytosol] => ADP [cytosol] + H+ [cytosol] + Phosphatidylethanolamine (didodecanoyl, n-C12:0) [periplasm] + Phosphate [cytosol] | several | - | PJILOCCA_00597 or PJILOCCA_01132 | -
Phosphatidylethanolamine transport via ABC system (n-C14:0, periplasm) | ATP [cytosol] + H2O [cytosol] + Phosphatidylethanolamine (ditetradecanoyl, n-C14:0) [cytosol] => ADP [cytosol] + H+ [cytosol] + Phosphatidylethanolamine (ditetradecanoyl, n-C14:0) [periplasm] + Phosphate [cytosol] | several | - | PJILOCCA_00597 or PJILOCCA_01132 | -
Phosphatidylethanolamine transport via ABC system (n-C14:1, periplasm) | ATP [cytosol] + H2O [cytosol] + Phosphatidylethanolamine (ditetradec-7-enoyl, n-C14:1) [cytosol] => ADP [cytosol] + H+ [cytosol] + Phosphatidylethanolamine (ditetradec-7-enoyl, n-C14:1) [periplasm] + Phosphate [cytosol] | several | - | PJILOCCA_00597 or PJILOCCA_01132 | -
Phosphatidylethanolamine transport via ABC system (n-C16:0, periplasm) | ATP [cytosol] + H2O [cytosol] + Phosphatidylethanolamine (dihexadecanoyl, n-C16:0) [cytosol] => ADP [cytosol] + H+ [cytosol] + Phosphatidylethanolamine (dihexadecanoyl, n-C16:0) [periplasm] + Phosphate [cytosol] | several | - | PJILOCCA_00597 or PJILOCCA_01132 | -
Phosphatidylethanolamine transport via ABC system (n-C16:1, periplasm) | ATP [cytosol] + H2O [cytosol] + Phosphatidylethanolamine (dihexadec-9enoyl, n-C16:1) [cytosol] => ADP [cytosol] + H+ [cytosol] + Phosphatidylethanolamine (dihexadec-9enoyl, n-C16:1) [periplasm] + Phosphate [cytosol] | several | - | PJILOCCA_00597 or PJILOCCA_01132 | -
Phosphatidylethanolamine transport via ABC system (n-C18:0, periplasm) | ATP [cytosol] + H2O [cytosol] + Phosphatidylethanolamine (dioctadecanoyl, n-C18:0) [cytosol] => ADP [cytosol] + H+ [cytosol] + Phosphatidylethanolamine (dioctadecanoyl, n-C18:0) [periplasm] + Phosphate [cytosol] | several | - | PJILOCCA_00597 or PJILOCCA_01132 | -
Phosphatidylethanolamine transport via ABC system (n-C18:1, periplasm) | ATP [cytosol] + H2O [cytosol] + Phosphatidylethanolamine (dioctadec-11-enoyl, n-C18:1) [cytosol] => ADP [cytosol] + H+ [cytosol] + Phosphatidylethanolamine (dioctadec-11-enoyl, n-C18:1) [periplasm] + Phosphate [cytosol] | several | - | PJILOCCA_00597 or PJILOCCA_01132 | -
Phosphoenolpyruvate phosphate antiporter periplasm | Phosphoenolpyruvate [periplasm] + Phosphate [cytosol] => Phosphoenolpyruvate [cytosol] + Phosphate [periplasm] | several | - | PJILOCCA_02288 | -
N-Acetyl-D-glucosamine transport via PEP:Pyr PTS  (periplasm) | N-Acetyl-D-glucosamine [periplasm] + Phosphoenolpyruvate [cytosol] => N-Acetyl-D-glucosamine 6-phosphate [cytosol] + Pyruvate [cytosol] | several | - | PJILOCCA_03688 or (PJILOCCA_00422 and PJILOCCA_03688 and PJILOCCA_03690) or (PJILOCCA_00900 and PJILOCCA_03688 and PJILOCCA_03689) or (PJILOCCA_00422 and PJILOCCA_03688 and PJILOCCA_03689 and PJILOCCA_03690) | -
N-acetyl-D-mannosamine transport via PTS  (periplasm) | N-Acetyl-D-mannosamine [periplasm] + Phosphoenolpyruvate [cytosol] => N-Acetyl-D-mannosamine 6-phosphate [cytosol] + Pyruvate [cytosol] | several | - | (PJILOCCA_03277 and PJILOCCA_03688) or (PJILOCCA_02103 and PJILOCCA_02104 and PJILOCCA_02105 and PJILOCCA_03688 and PJILOCCA_03689) | -
N-acetylmuramate transport via PEP:Pyr PTS (periplasm) | N-Acetylmuramate [periplasm] + Phosphoenolpyruvate [cytosol] => N-acetylmuramate 6-phosphate [cytosol] + Pyruvate [cytosol] | several | - | PJILOCCA_03688 and PJILOCCA_03689 and PJILOCCA_03690 | -
Arbutin transport via PEP:Pyr PTS (periplasm) | Arbutin [periplasm] + Phosphoenolpyruvate [cytosol] => Arbutin 6-phosphate [cytosol] + Pyruvate [cytosol] | several | - | (PJILOCCA_03688 and PJILOCCA_03689) or (PJILOCCA_03688 and PJILOCCA_03689 and PJILOCCA_04155) or (PJILOCCA_03688 and PJILOCCA_03689 and PJILOCCA_04156) | -
L-ascorbate transport via PEP:Pyr PTS (periplasm) | L-Ascorbate [periplasm] + Phosphoenolpyruvate [cytosol] => L-ascorbate-6-phosphate [cytosol] + Pyruvate [cytosol] | several | - | (PJILOCCA_03654 and PJILOCCA_03655 and PJILOCCA_03688 and PJILOCCA_03689) or (PJILOCCA_03654 and PJILOCCA_03655 and PJILOCCA_03656 and PJILOCCA_03688 and PJILOCCA_03689) | -
Cellobiose transport via PEPPyr PTS | Cellobiose [extracellular space] + Phosphoenolpyruvate [cytosol] => 6-Phospho-beta-D-glucosyl-(1,4)-D-glucose [cytosol] + Pyruvate [cytosol] | several | - | PJILOCCA_04290 or (PJILOCCA_04290 and PJILOCCA_04760) or (PJILOCCA_03156 and PJILOCCA_03603 and PJILOCCA_04290) or (PJILOCCA_03156 and PJILOCCA_04290 and PJILOCCA_04760) or (PJILOCCA_03688 and PJILOCCA_03689 and PJILOCCA_04156) or (PJILOCCA_00251 and PJILOCCA_00252 and PJILOCCA_00253 and PJILOCCA_03688 and PJILOCCA_03689) | -
Chitobiose transport via PEP:Pyr PTS (periplasm) | N,N'-diacetylchitobiose [periplasm] + Phosphoenolpyruvate [cytosol] => Diacetylchitobiose-6-phosphate [cytosol] + Pyruvate [cytosol] | several | - | PJILOCCA_03689 or (PJILOCCA_00251 and PJILOCCA_00252 and PJILOCCA_00253 and PJILOCCA_03688 and PJILOCCA_03689) | -
Fructose transport via PEP:Pyr PTS (f6p generating) (periplasm) | D-Fructose [periplasm] + Phosphoenolpyruvate [cytosol] => D-Fructose 6-phosphate [cytosol] + Pyruvate [cytosol] | several | - | (PJILOCCA_03277 and PJILOCCA_03688) or (PJILOCCA_02103 and PJILOCCA_02104 and PJILOCCA_02105 and PJILOCCA_03688 and PJILOCCA_03689) | -
D-fructose transport via PEP:Pyr PTS (periplasm) | D-Fructose [periplasm] + Phosphoenolpyruvate [cytosol] => D-Fructose 1-phosphate [cytosol] + Pyruvate [cytosol] | several | - | (PJILOCCA_03868 and PJILOCCA_04225) or (PJILOCCA_01566 and PJILOCCA_01703 and PJILOCCA_03688) or (PJILOCCA_02463 and PJILOCCA_02465 and PJILOCCA_03688 and PJILOCCA_03689) | -
Galactitol transport via PEP:Pyr PTS (periplasm) | Galactitol [periplasm] + Phosphoenolpyruvate [cytosol] => Galactitol 1-phosphate [cytosol] + Pyruvate [cytosol] | several | - | (PJILOCCA_03087 and PJILOCCA_03688 and PJILOCCA_03689) or (PJILOCCA_03087 and PJILOCCA_03088 and PJILOCCA_03688 and PJILOCCA_03689) or (PJILOCCA_03086 and PJILOCCA_03087 and PJILOCCA_03088 and PJILOCCA_03688 and PJILOCCA_03689) | -
D-glucosamine transport via PEP:Pyr PTS (periplasm) | D-Glucosamine [periplasm] + Phosphoenolpyruvate [cytosol] => D-Glucosamine 6-phosphate [cytosol] + Pyruvate [cytosol] | several | - | (PJILOCCA_03277 and PJILOCCA_03688) or (PJILOCCA_02103 and PJILOCCA_02104 and PJILOCCA_02105 and PJILOCCA_03688 and PJILOCCA_03689) | -
D-glucose transport via PEP:Pyr PTS (periplasm) | D-Glucose [periplasm] + Phosphoenolpyruvate [cytosol] => D-Glucose 6-phosphate [cytosol] + Pyruvate [cytosol] | several | - | (PJILOCCA_03277 and PJILOCCA_03688) or (PJILOCCA_03688 and PJILOCCA_03690) or (PJILOCCA_00422 and PJILOCCA_03688 and PJILOCCA_03690) or (PJILOCCA_03688 and PJILOCCA_03689 and PJILOCCA_03690) or (PJILOCCA_00422 and PJILOCCA_03688 and PJILOCCA_03689 and PJILOCCA_03690) or (PJILOCCA_02908 and PJILOCCA_03688 and PJILOCCA_03689 and PJILOCCA_03690) or (PJILOCCA_02103 and PJILOCCA_02104 and PJILOCCA_02105 and PJILOCCA_03688 and PJILOCCA_03689) | -
Maltose transport via PEP:Pyr PTS (periplasm) | Maltose [periplasm] + Phosphoenolpyruvate [cytosol] => Maltose 6'-phosphate [cytosol] + Pyruvate [cytosol] | several | - | (PJILOCCA_03688 and PJILOCCA_03690) or (PJILOCCA_03688 and PJILOCCA_03689 and PJILOCCA_03690) or (PJILOCCA_02908 and PJILOCCA_03688 and PJILOCCA_03689 and PJILOCCA_03690) | -
2-O-alpha-mannosyl-D-glycerate transport via PEP:Pyr PTS (periplasm) | 2(alpha-D-Mannosyl)-D-glycerate [periplasm] + Phosphoenolpyruvate [cytosol] => 2(alpha-D-Mannosyl-6-phosphate)-D-glycerate [cytosol] + Pyruvate [cytosol] | several | - | PJILOCCA_00852 and PJILOCCA_03688 and PJILOCCA_03689 | -
D-mannose transport via PEP:Pyr PTS (periplasm) | D-Mannose [periplasm] + Phosphoenolpyruvate [cytosol] => D-Mannose 6-phosphate [cytosol] + Pyruvate [cytosol] | several | - | (PJILOCCA_03277 and PJILOCCA_03688) or (PJILOCCA_02103 and PJILOCCA_02104 and PJILOCCA_02105 and PJILOCCA_03688 and PJILOCCA_03689) | -
Mannitol transport via PEP:Pyr PTS (periplasm) | D-Mannitol [periplasm] + Phosphoenolpyruvate [cytosol] => D-Mannitol 1-phosphate [cytosol] + Pyruvate [cytosol] | several | - | (PJILOCCA_01562 and PJILOCCA_03688) or (PJILOCCA_01642 and PJILOCCA_03688 and PJILOCCA_03689) or (PJILOCCA_03688 and PJILOCCA_03689 and PJILOCCA_03965 and PJILOCCA_03966) or (PJILOCCA_03688 and PJILOCCA_03689 and PJILOCCA_04167 and PJILOCCA_04168 and PJILOCCA_04169) | -
D-sorbitol transport via PEP:Pyr PTS (periplasm) | Phosphoenolpyruvate [cytosol] + D-Sorbitol [periplasm] => Pyruvate [cytosol] + D-Sorbitol 6-phosphate [cytosol] | several | - | PJILOCCA_03688 and PJILOCCA_03689 and PJILOCCA_04167 and PJILOCCA_04168 and PJILOCCA_04169 | -
Sucrose transport via PEP:Pyr  (periplasm) | Phosphoenolpyruvate [cytosol] + Sucrose [periplasm] => Pyruvate [cytosol] + Sucrose 6-phosphate [cytosol] | several | - | PJILOCCA_03688 and PJILOCCA_03689 and PJILOCCA_03690 | -
D Tagatose transport via PEPPyr PTS periplasm | Phosphoenolpyruvate [cytosol] + D-Tagatose [periplasm] => Pyruvate [cytosol] + D-Tagatose-1-phosphate [cytosol] | several | - | PJILOCCA_03689 | -
Trehalose transport via PEP:Pyr PTS (periplasm) | Phosphoenolpyruvate [cytosol] + Trehalose [periplasm] => Pyruvate [cytosol] + Alpha,alpha'-Trehalose 6-phosphate [cytosol] | several | 2.7.1.69 | PJILOCCA_01775 or (PJILOCCA_03688 and PJILOCCA_03690) or (PJILOCCA_03688 and PJILOCCA_03689 and PJILOCCA_03690) or (PJILOCCA_03584 and PJILOCCA_03688 and PJILOCCA_03689 and PJILOCCA_03690) | -
Phosphatidylglycerol transport via ABC system (n-C12:0, periplasm) | ATP [cytosol] + H2O [cytosol] + Phosphatidylglycerol (didodecanoyl, n-C12:0) [cytosol] => ADP [cytosol] + H+ [cytosol] + Phosphatidylglycerol (didodecanoyl, n-C12:0) [periplasm] + Phosphate [cytosol] | several | - | PJILOCCA_00597 or PJILOCCA_01132 | -
Phosphatidylglycerol transport via ABC system (n-C14:0, periplasm) | ATP [cytosol] + H2O [cytosol] + Phosphatidylglycerol (ditetradecanoyl, n-C14:0) [cytosol] => ADP [cytosol] + H+ [cytosol] + Phosphatidylglycerol (ditetradecanoyl, n-C14:0) [periplasm] + Phosphate [cytosol] | several | - | PJILOCCA_00597 or PJILOCCA_01132 | -
Phosphatidylglycerol transport via ABC system (n-C14:1, periplasm) | ATP [cytosol] + H2O [cytosol] + Phosphatidylglycerol (ditetradec-7-enoyl, n-C14:1) [cytosol] => ADP [cytosol] + H+ [cytosol] + Phosphatidylglycerol (ditetradec-7-enoyl, n-C14:1) [periplasm] + Phosphate [cytosol] | several | - | PJILOCCA_00597 or PJILOCCA_01132 | -
Phosphatidylglycerol transport via ABC system (n-C16:0, periplasm) | ATP [cytosol] + H2O [cytosol] + Phosphatidylglycerol (dihexadecanoyl, n-C16:0) [cytosol] => ADP [cytosol] + H+ [cytosol] + Phosphatidylglycerol (dihexadecanoyl, n-C16:0) [periplasm] + Phosphate [cytosol] | several | - | PJILOCCA_00597 or PJILOCCA_01132 | -
Phosphatidylglycerol transport via ABC system (n-C16:1, periplasm) | ATP [cytosol] + H2O [cytosol] + Phosphatidylglycerol (dihexadec-9-enoyl, n-C16:1) [cytosol] => ADP [cytosol] + H+ [cytosol] + Phosphatidylglycerol (dihexadec-9-enoyl, n-C16:1) [periplasm] + Phosphate [cytosol] | several | - | PJILOCCA_00597 or PJILOCCA_01132 | -
Phosphatidylglycerol transport via ABC system (n-C18:0, periplasm) | ATP [cytosol] + H2O [cytosol] + Phosphatidylglycerol (dioctadecanoyl, n-C18:0) [cytosol] => ADP [cytosol] + H+ [cytosol] + Phosphatidylglycerol (dioctadecanoyl, n-C18:0) [periplasm] + Phosphate [cytosol] | several | - | PJILOCCA_00597 or PJILOCCA_01132 | -
Phosphatidylglycerol transport via ABC system (n-C18:1, periplasm) | ATP [cytosol] + H2O [cytosol] + Phosphatidylglycerol (dioctadec-11-enoyl, n-C18:1) [cytosol] => ADP [cytosol] + H+ [cytosol] + Phosphatidylglycerol (dioctadec-11-enoyl, n-C18:1) [periplasm] + Phosphate [cytosol] | several | - | PJILOCCA_00597 or PJILOCCA_01132 | -
Phosphatidylglycerophosphate transport via ABC system (n-C12:0, periplasm) | ATP [cytosol] + H2O [cytosol] + Phosphatidylglycerophosphate (didodecanoyl, n-C12:0) [cytosol] => ADP [cytosol] + H+ [cytosol] + Phosphatidylglycerophosphate (didodecanoyl, n-C12:0) [periplasm] + Phosphate [cytosol] | several | - | PJILOCCA_00597 or PJILOCCA_01132 | -
Phosphatidylglycerophosphate transport via ABC system (n-C14:0, periplasm) | ATP [cytosol] + H2O [cytosol] + Phosphatidylglycerophosphate (ditetradecanoyl, n-C14:0) [cytosol] => ADP [cytosol] + H+ [cytosol] + Phosphatidylglycerophosphate (ditetradecanoyl, n-C14:0) [periplasm] + Phosphate [cytosol] | several | - | PJILOCCA_00597 or PJILOCCA_01132 | -

Subsystem: Transport, Inner Membrane